One subsystem of EMBL GEMs Acidaminococcus intestini RyC MR95, a genome-scale metabolic model of Acidaminococcus intestini RyC MR95: 10 reactions and 6 genes.
The model file names no subsystems; reactions are grouped by the subsystem or pathway that their identifiers have in BiGG, VMH, KEGG or MetaCyc, so a group may be only a fragment of its pathway.

reaction | equation | compartment | EC | gene rule | PMID
Sedoheptulose 1,7-bisphosphate D-glyceraldehyde-3-phosphate-lyase | Sedoheptulose 1,7-bisphosphate <=> Dihydroxyacetone phosphate + D-Erythrose 4-phosphate | cytosol | 4.1.2.13 | - | -
Transaldolase | Glyceraldehyde 3-phosphate + Sedoheptulose 7-phosphate <=> D-Erythrose 4-phosphate + D-Fructose 6-phosphate | cytosol | 2.2.1.2 | - | -
Transketolase | D-Erythrose 4-phosphate + D-Xylulose 5-phosphate <=> D-Fructose 6-phosphate + Glyceraldehyde 3-phosphate | cytosol | 2.2.1.1 | tkt [WP_009016006_1] | -
Transketolase | Alpha-D-Ribose 5-phosphate + D-Xylulose 5-phosphate <=> Glyceraldehyde 3-phosphate + Sedoheptulose 7-phosphate | cytosol | 2.2.1.1 | tkt [WP_009016006_1] | -
Glucose 6 phosphate isomerase | D-Glucose 6-phosphate <=> Beta D glucose 6 phosphate | cytosol | 5.3.1.9 | NQ562_RS08985 [WP_009016372_1] | -
Beta-D-Glucose-6-phosphate NADP+ 1-oxoreductase | Nicotinamide adenine dinucleotide phosphate + Beta D glucose 6 phosphate => 6-phospho-D-glucono-1,5-lactone + H+ + Nicotinamide adenine dinucleotide phosphate - reduced | cytosol | 1.1.1.49 | - | -
6-phosphogluconolactonase | 6-phospho-D-glucono-1,5-lactone + H2O => 6-Phospho-D-gluconate + H+ | cytosol | 3.1.1.31 | WP_014128046.1 | -
Ribose-5-phosphate isomerase | Alpha-D-Ribose 5-phosphate <=> D-Ribulose 5-phosphate | cytosol | 5.3.1.6 | WP_009015484.1 | -
Ribulose 5-phosphate 3-epimerase | D-Ribulose 5-phosphate <=> D-Xylulose 5-phosphate | cytosol | 5.1.3.1 | rpe [WP_009015882_1] | -
Sedoheptulose-bisphosphatase | H2O + Sedoheptulose 1,7-bisphosphate => Phosphate + Sedoheptulose 7-phosphate | cytosol | 3.1.3.37 | glpX [WP_016459615_1] | -

Genes: NQ562_RS08985, WP_014128046.1, rpe, WP_009015484.1, glpX, tkt

Subsystem: Pentose phosphate pathway